Fructose and mannose metabolism in an organism or community that the file does not name
Subsystem of GCF_001425485 (apachecolab/GEM-Generation-Pipeline), a genome-scale metabolic model of an organism or community that the file does not name. It holds 4 reactions and 8 genes.
The model file names no subsystems; reactions are grouped by the subsystem or pathway that their identifiers have in BiGG, VMH, KEGG or MetaCyc, so a group may be only a fragment of its pathway.

- ATP + D-Galactose => ADP + D-Galactose 6-phosphate + H+ in the cytosol. A6PAG, no gene assigned.
- D-Fructose 1-phosphate <=> Dihydroxyacetone phosphate + D-Glyceraldehyde in the cytosol. D Fructose 1 phosphate D glyceraldehyde 3 phosphate lyase (EC 4.1.2.13), encoded by WP_056690852.1 or WP_056693339.1 or WP_056694706.1. Rhea 30851, 30852; KEGG R02568; MetaNetX MNXR99460.
- GTP + H+ + D-Mannose 1-phosphate => GDP-D-mannose + Diphosphate in the cytosol. Mannose 1 phosphate guanylyltransferase (EC 2.7.7.13), encoded by WP_056688951.1 or WP_056698621.1 or WP_056699149.1. Rhea 15229, 15230; KEGG R00885; MetaNetX MNXR101375.
- NAD+ + D-Sorbitol => D-Fructose + H+ + NADH in the cytosol. D sorbitol dehydrogenase  D fructose producing (EC 1.1.1.14, 1.1.1.15), encoded by WP_056694778.1 or WP_056695043.1. Rhea 33031, 33032; KEGG R00875; MetaNetX MNXR104283.

Genes: WP_056690852.1, WP_056693339.1, WP_056694706.1, WP_056688951.1, WP_056698621.1, WP_056699149.1, WP_056694778.1, WP_056695043.1